KBase model GCF_000757825.1: Citrate cycle (TCA cycle)
Organism: Cedecea neteri
11 reactions and 12 genes.
The model file names no subsystems; reactions are grouped by the subsystem or pathway that their identifiers have in BiGG, VMH, KEGG or MetaCyc, so a group may be only a fragment of its pathway.

1. (S)-malate:NAD+ oxidoreductase (rxn00248_c0), EC 1.1.1.299, 1.1.1.37
   NAD + L-Malate <=> NADH + Oxaloacetate + H+  (cytosol)
   Genes: JT31_RS14345

2. acetyl-CoA:oxaloacetate C-acetyltransferase (thioester-hydrolysing) (rxn00256_c0), EC 2.3.3.1, 2.3.3.16, 2.3.3.3
   H2O + Acetyl-CoA + Oxaloacetate => CoA + H+ + Citrate  (cytosol)
   Genes: JT31_RS06060

3. citrate hydro-lyase (cis-aconitate-forming) (rxn00974_c0), EC 4.2.1.3, 4.2.1.4
   Citrate <=> H2O + cis-Aconitate  (cytosol)
   Genes: JT31_RS08435 or JT31_RS00120

4. isocitrate hydro-lyase (cis-aconitate-forming) (rxn01388_c0), EC 4.2.1.3
   Isocitrate <=> H2O + cis-Aconitate  (cytosol)
   Genes: JT31_RS08435 or JT31_RS00120

5. Succinate:CoA ligase (ADP-forming) (rxn00285_c0), EC 6.2.1.5
   ATP + CoA + Succinate <=> ADP + Phosphate + Succinyl-CoA  (cytosol)
   Genes: JT31_RS06025 and JT31_RS06020

6. succinyl-CoA:enzyme N6-(dihydrolipoyl)lysine S-succinyltransferase (rxn01872_c0), EC 2.3.1.61
   Succinyl-CoA + Dihydrolipoamide <=> CoA + S-Succinyldihydrolipoamide  (cytosol)
   Genes: JT31_RS06030

7. 3-Carboxy-1-hydroxypropyl-ThPP:lipoamde (rxn02376_c0), EC 1.2.4.2
   Lipoamide + 3-Carboxy-1-hydroxypropyl-ThPP <=> TPP + S-Succinyldihydrolipoamide  (cytosol)
   Genes: JT31_RS06035

8. 2-Oxoglutarate:Thiamin diphosphate 2-oxidoreductase(decarboxylating (rxn00441_c0), EC 1.2.4.2
   2-Oxoglutarate + TPP + H+ => CO2 + 3-Carboxy-1-hydroxypropyl-ThPP  (cytosol)
   Genes: JT31_RS06035

9. (S)-malate hydro-lyase (fumarate-forming) (rxn00799_c0), EC 4.2.1.2
   L-Malate <=> H2O + Fumarate  (cytosol)
   Genes: (JT31_RS07685 and JT31_RS02895) or JT31_RS02890

10. Isocitrate:NADP+ oxidoreductase (decarboxylating) (rxn01387_c0), EC 1.1.1.42
   NADP + Isocitrate <=> NADPH + H+ + Oxalosuccinate  (cytosol)
   Genes: JT31_RS03880

11. oxalosuccinate carboxy-lyase (2-oxoglutarate-forming) (rxn00199_c0), EC 1.1.1.42, 4.1.1.-
   H+ + Oxalosuccinate => CO2 + 2-Oxoglutarate  (cytosol)
   Genes: JT31_RS03880

Genes: JT31_RS03880, JT31_RS06035, JT31_RS06030, JT31_RS14345, JT31_RS06025, JT31_RS06020, JT31_RS07685, JT31_RS02895, JT31_RS02890, JT31_RS08435, JT31_RS00120, JT31_RS06060